One subsystem of AGORA2 Streptococcus agalactiae BSU133, a genome-scale metabolic model of Streptococcus agalactiae BSU133, version 2.01: 11 reactions and 10 genes.

reaction | equation | compartment | EC | gene rule | PMID
adenylsuccinate lyase | N6-(1,2-Dicarboxyethyl)-AMP ⇌ AMP + Fumarate | cytosol | 4.3.2.2 | (SAG0103_RS114630 or WP_000572890.1) or (SAG0103_RS114630 or WP_000572890.1) | -
adenylosuccinate lyase | (S)-2-[5-Amino-1-(5-phospho-D-ribosyl)imidazole-4-carboxamido]succinate ⇌ 5-Amino-1-(5-Phospho-D-ribosyl)imidazole-4-carboxamide + Fumarate | cytosol | 4.3.2.2 | (WP_000572890.1 or SAG0103_RS114630) or (WP_000572890.1 or SAG0103_RS114630) | -
Phosphoribosylaminoimidazolecarboxamide Formyltransferase | 10-Formyltetrahydrofolate + 5-Amino-1-(5-Phospho-D-ribosyl)imidazole-4-carboxamide ⇌ 5-Formamido-1-(5-phospho-D-ribosyl)imidazole-4-carboxamide + 5,6,7,8-Tetrahydrofolate | cytosol | 2.1.2.3 | 1105233.3.1239_12.peg | -
IMP Cyclohydrolase | H2O + IMP ⇌ 5-Formamido-1-(5-phospho-D-ribosyl)imidazole-4-carboxamide | cytosol | 2.1.2.3, 3.5.4.10 | 1105233.3.1239_12.peg | -
Glutamine Phosphoribosyldiphosphate Amidotransferase | L-glutamine + H2O + 5-Phospho-alpha-D-ribose 1-diphosphate → L-glutamate + Diphosphate + 5-Phospho-beta-D-ribosylamine | cytosol | 2.4.2.14 | 1105233.3.1243.peg | -
phosphoribosylglycinamide synthetase | ATP + Glycine + 5-Phospho-beta-D-ribosylamine → ADP + N1-(5-Phospho-D-ribosyl)glycinamide + H+ + phosphate | cytosol | 6.3.4.13 | 1105233.3.1226.peg | -
phosphoribosylglycinamide formyltransferase, irreversible | 10-Formyltetrahydrofolate + N1-(5-Phospho-D-ribosyl)glycinamide → N2-Formyl-N1-(5-phospho-D-ribosyl)glycinamide + H+ + 5,6,7,8-Tetrahydrofolate | cytosol | 2.1.2.2 | 1105233.3.1241_3.peg | -
Phosphoribosylformylglycinamidine Synthase | ATP + N2-Formyl-N1-(5-phospho-D-ribosyl)glycinamide + L-glutamine + H2O → ADP + 2-(Formamido)-N1-(5-phospho-D-ribosyl)acetamidine + L-glutamate + H+ + phosphate | cytosol | 6.3.5.3 | 1105233.3.1244_5_6.peg or 1105233.3.1244_5_6.peg | -
phosphoribosylaminoimidazole synthase | ATP + 2-(Formamido)-N1-(5-phospho-D-ribosyl)acetamidine → ADP + 5-amino-1-(5-phospho-D-ribosyl)imidazole + 2 H+ + phosphate | cytosol | 6.3.3.1 | 1105233.3.1242_8.peg | -
Phosphoribosylaminoimidazole carboxylase | 5-amino-1-(5-phospho-D-ribosyl)imidazole + ATP + Bicarbonate → 5-amino-1-(5-phospho-D-ribosyl)imidazole-4-carboxylate + ADP + H+ + phosphate | cytosol | 4.1.1.21 | 1105233.3.1224_15.peg | -
phosphoribosylaminoimidazolesuccinocarboxamide synthase | 5-amino-1-(5-phospho-D-ribosyl)imidazole-4-carboxylate + L-aspartate + ATP → (S)-2-[5-Amino-1-(5-phospho-D-ribosyl)imidazole-4-carboxamido]succinate + ADP + H+ + phosphate | cytosol | 6.3.2.6 | 1105233.3.1245_10.peg | -

Genes: SAG0103_RS114630, WP_000572890.1, 1105233.3.1239_12.peg, 1105233.3.1224_15.peg, 1105233.3.1241_3.peg, 1105233.3.1243.peg, 1105233.3.1226.peg, 1105233.3.1242_8.peg, 1105233.3.1245_10.peg, 1105233.3.1244_5_6.peg

Subsystem: Purine synthesis